Porphyrin metabolism in an organism or community that the file does not name
Subsystem of workspaceFinalTests12thSep (franciscozorrilla/Chalmers-iGEM2018), a genome-scale metabolic model of an organism or community that the file does not name. It holds 13 reactions.

1. HMR_4657, EC 2.3.1.37
   2-amino-3-oxoadipate => 5-aminolevulinate + CO2  (system)

2. HMR_4744, EC 4.2.1.24
   2 5-aminolevulinate => 2 H2O + porphobilinogen  (system)

3. HMR_4746, EC 2.5.1.61
   H2O + 4 porphobilinogen => hydroxymethylbilane + 4 NH3  (system)

4. HMR_4748, EC 4.2.1.75
   hydroxymethylbilane => H2O + uroporphyrinogen III  (system)

5. HMR_4750, EC 4.1.1.37
   uroporphyrinogen III => 4 CO2 + coproporphyrinogen III  (system)

6. HMR_4752, EC 1.3.3.3
   coproporphyrinogen III + O2 => 2 CO2 + 2 H2O + protoporphyrinogen IX  (system)

7. HMR_4755, EC 1.3.3.4
   3 O2 + protoporphyrinogen IX => 3 H2O2 + protoporphyrin  (system)

8. HMR_4758, EC 4.99.1.1
   Fe2+ + protoporphyrin => 2 H+ + heme  (system)

9. HMR_4762, EC 4.4.1.17
   apocytochrome-C + heme => cytochrome-C  (system)

10. HMR 4771
   H2O + uroporphyrinogen I <=> hydroxymethylbilane  (system)

11. Uroporphyrinogen Decarboxylase, EC 4.1.1.37
   uroporphyrinogen I => 4 CO2 + coproporphyrinogen I  (system)

12. HMR_3991, EC 1.16.3.1
   4 Fe2+ + 4 H+ + O2 => 4 Fe3+ + 2 H2O  (system)

13. HMR_6395, EC 1.-.-.-
   ascorbate + 2 Fe3+ => dehydroascorbic acid + 2 Fe2+ + 2 H+  (system)